Purine metabolism in Candidatus Gastranaerophilales sp1 (metagenomic species pangenome msp_0455)
Subsystem of Gut microbiome atlas model msp_0455, a genome-scale metabolic model of Candidatus Gastranaerophilales sp1 (metagenomic species pangenome msp_0455). It holds 62 reactions.
The model file names no subsystems; reactions are grouped by the subsystem or pathway that their identifiers have in BiGG, VMH, KEGG or MetaCyc, so a group may be only a fragment of its pathway.

1. ATP pyrophosphate-lyase (cyclizing) (rxn00065), EC 4.6.1.1
   ATP -> PPi + cAMP  (cytosol)

2. Adenosine 3',5'-phosphate 5'-nucleotidohydrolase (rxn00140), EC 3.1.4.17
   H2O + cAMP -> AMP  (cytosol)

3. ATP:AMP phosphotransferase (rxn00097), EC 2.7.4.3
   ATP + AMP <-> 2 ADP  (cytosol)

4. ATP:carbamate phosphotransferase (rxn00114), EC 2.7.2.2
   ATP + CO2 + NH3 <-> ADP + H+ + Carbamoylphosphate  (cytosol)

5. AMP phosphoribohydrolase (rxn00131), EC 3.2.2.4
   H2O + AMP <-> ribose-5-phosphate + Adenine  (cytosol)

6. AMP:pyrophosphate phosphoribosyltransferase (rxn00139), EC 2.4.2.7, 2.4.2.8
   PRPP + Adenine -> PPi + AMP  (cytosol)

7. Adenine aminohydrolase (rxn00926), EC 3.5.4.2
   H2O + H+ + Adenine -> NH3 + HYXN  (cytosol)

8. IMP:pyrophosphate phosphoribosyltransferase (rxn00836), EC 2.4.2.8
   PRPP + HYXN -> PPi + IMP  (cytosol)

9. Inosine 5'-monophosphate phosphohydrolase (rxn00831), EC 3.1.3.5, 3.1.3.5
   H2O + IMP -> Phosphate + H+ + Inosine  (cytosol)

10. inosine:orthophosphate ribosyltransferase (rxn01358), EC 2.4.2.1, 2.4.2.15
   Phosphate + H+ + Inosine <-> HYXN + Ribose 1-phosphate  (cytosol)

11. Deoxyinosine:orthophosphate ribosyltransferase (rxn01985), EC 2.4.2.1, 2.4.2.4
   Phosphate + H+ + Deoxyinosine <-> HYXN + deoxyribose-1-phosphate  (cytosol)

12. Deoxyguanosine:orthophosphate ribosyltransferase (rxn01446), EC 2.4.2.1, 2.4.2.4
   Phosphate + H+ + Deoxyguanosine <-> Guanine + deoxyribose-1-phosphate  (cytosol)

13. GMP:pyrophosphate phosphoribosyltransferase (rxn00915), EC 2.4.2.7, 2.4.2.8, 2.4.2.22
   PRPP + Guanine -> PPi + GMP  (cytosol)

14. ATP:(d)GMP phosphotransferase (rxn00239), EC 2.7.4.8
   ATP + GMP <-> ADP + GDP  (cytosol)

15. Guanosine 5'-monophosphate phosphohydrolase (rxn00913), EC 3.1.3.5, 3.1.3.5
   H2O + GMP -> Phosphate + H+ + Guanosine  (cytosol)

16. guanosine:orthophosphate ribosyltransferase (rxn01548), EC 2.4.2.1, 2.4.2.15
   Phosphate + H+ + Guanosine <-> Guanine + Ribose 1-phosphate  (cytosol)

17. Adenosine:orthophosphate ribosyltransferase (rxn01138), EC 2.4.2.1
   Phosphate + H+ + Adenosine <-> Adenine + Ribose 1-phosphate  (cytosol)

18. Deoxyadenosine:orthophosphate ribosyltransferase (rxn01859), EC 2.4.2.1, 2.4.2.4
   Phosphate + H+ + Deoxyadenosine <-> Adenine + deoxyribose-1-phosphate  (cytosol)

19. Xanthosine:orthophosphate ribosyltransferase (rxn01649), EC 2.4.2.1
   Phosphate + H+ + Xanthosine <-> XAN + Ribose 1-phosphate  (cytosol)

20. XMP:pyrophosphate phosphoribosyltransferase (rxn01544), EC 2.4.2.22, 2.4.2.8
   PRPP + XAN -> PPi + XMP  (cytosol)

21. IMP:NAD+ oxidoreductase (rxn00834), EC 1.1.1.205
   H2O + NAD + IMP <-> NADH + H+ + XMP  (cytosol)

22. Xanthosine-5'-phosphate:L-glutamine amido-ligase (AMP-forming) (rxn00917), EC 6.3.5.2
   H2O + ATP + L-Glutamine + XMP -> PPi + AMP + L-Glutamate + H+ + GMP  (cytosol)

23. Xanthosine 5'-phosphate phosphohydrolase (rxn01961), EC 3.1.3.5, 3.1.3.5
   H2O + XMP -> Phosphate + H+ + Xanthosine  (cytosol)

24. IMP 1,2-hydrolase (decyclizing) (rxn00832), EC 3.5.4.10
   H2O + IMP <-> FAICAR  (cytosol)

25. IMP:L-aspartate ligase (GDP-forming) (rxn00838), EC 6.3.4.4
   GTP + L-Aspartate + IMP <-> Phosphate + GDP + 2 H+ + Adenylosuccinate  (cytosol)

26. N6-(1,2-Dicarboxyethyl)AMP AMP-lyase (rxn00800), EC 4.3.2.2
   Adenylosuccinate <-> AMP + Fumarate  (cytosol)

27. 1-(5'-Phosphoribosyl)-5-amino-4-(N-succinocarboxamide)-imidazole (rxn03136), EC 4.3.2.2
   SAICAR <-> Fumarate + AICAR  (cytosol)

28. 10-Formyltetrahydrofolate:5'-phosphoribosyl-5-amino-4- (rxn03137), EC 2.1.2.3
   10-Formyltetrahydrofolate + AICAR -> Tetrahydrofolate + FAICAR  (cytosol)

29. Adenosine 5'-monophosphate phosphohydrolase (rxn00132), EC 3.1.3.5, 3.1.3.5
   H2O + AMP -> Phosphate + H+ + Adenosine  (cytosol)

30. ATP:adenosine 5'-phosphotransferase (rxn00134), EC 2.7.1.20, 2.7.1.74
   ATP + Adenosine -> ADP + AMP  (cytosol)

31. ATP:nucleoside-diphosphate phosphatransferase (rxn00237), EC 2.7.4.6
   ATP + GDP <-> ADP + GTP  (cytosol)

32. ATP:nucleoside-diphosphate phosphatransferase (rxn00238), EC 2.7.4.6
   ATP + NDP <-> ADP + NTP  (cytosol)

33. Guanosine 5'-triphosphate pyrophosphohydrolase (rxn00301), EC 3.6.1.8, 3.6.1.19
   H2O + GTP -> PPi + GMP  (cytosol)

34. ATP:GTP 3'-pyrophosphotransferase (rxn00303), EC 2.7.6.5
   ATP + GTP -> AMP + Guanosine 5'-triphosphate,3'-diphosphate  (cytosol)

35. Guanosine 3'-diphosphate 5'-triphosphate 5'-phosphohydrolase (rxn02449), EC 3.6.1.11, 3.6.1.40
   H2O + Guanosine 5'-triphosphate,3'-diphosphate -> Phosphate + H+ + Guanosine 3',5'-bis(diphosphate)  (cytosol)

36. Guanosine-3',5'-bis(diphosphate) 3'-pyrophosphohydrolase (rxn00242), EC 3.1.7.2
   H2O + Guanosine 3',5'-bis(diphosphate) -> PPi + GDP  (cytosol)

37. GTP:pyruvate O2-phosphotransferase (rxn00304), EC 2.7.1.40
   GDP + Phosphoenolpyruvate -> Pyruvate + GTP  (cytosol)

38. GTP pyrophosphate-lyase (cyclizing) (rxn00307), EC 4.6.1.1, 4.6.1.2
   GTP -> PPi + cGMP  (cytosol)

39. ATP:nucleoside-diphosphate phosphatransferase (rxn00515), EC 2.7.4.6
   ATP + IDP <-> ADP + ITP  (cytosol)

40. Inosine 5'-triphosphate pyrophosphohydrolase (rxn00514), EC 3.6.1.8, 3.6.1.19
   H2O + ITP -> PPi + IMP  (cytosol)

41. ADPribose ribophosphohydrolase (rxn00775), EC 3.6.1.13
   H2O + ADPribose -> AMP + ribose-5-phosphate  (cytosol)

42. 5-Phosphoribosylamine:pyrophosphate phosphoribosyltransferase (rxn00790), EC 2.4.2.14
   H2O + L-Glutamine + PRPP -> PPi + L-Glutamate + 5-Phosphoribosylamine  (cytosol)

43. 5-Phospho-D-ribosylamine:glycine ligase (ADP-forming) (rxn02895), EC 6.3.4.13
   ATP + Glycine + 5-Phosphoribosylamine -> ADP + Phosphate + H+ + GAR  (cytosol)

44. 10-Formyltetrahydrofolate:5'-phosphoribosylglycinamide (rxn03004), EC 2.1.2.2
   10-Formyltetrahydrofolate + GAR -> H+ + Tetrahydrofolate + N-Formyl-GAR  (cytosol)

45. 5'-Phosphoribosylformylglycinamide:L-glutamine amido-ligase (rxn03084), EC 6.3.5.3
   H2O + ATP + L-Glutamine + N-Formyl-GAR -> ADP + Phosphate + L-Glutamate + H+ + 5'-Phosphoribosylformylglycinamidine  (cytosol)

46. 2-(Formamido)-N1-(5-phosphoribosyl)acetamidine cyclo-ligase (rxn02937), EC 6.3.3.1
   ATP + 5'-Phosphoribosylformylglycinamidine <-> ADP + Phosphate + H+ + AIR  (cytosol)

47. XTP pyrophosphohydrolase (rxn01962), EC 3.6.1.19
   H2O + XTP -> PPi + XMP  (cytosol)

48. ATP:nucleoside-diphosphate phosphatransferase (rxn02517), EC 2.7.4.6
   ATP + dIDP <-> ADP + dITP  (cytosol)

49. 2'-Deoxyinosine-5'-triphosphate pyrophosphohydrolase (rxn02518), EC 3.6.1.19
   H2O + dITP -> PPi + dIMP  (cytosol)

50. 2',3'-Cyclic AMP 3'-nucleotidohydrolase (rxn02521), EC 3.1.4.16
   H2O + 2',3'-Cyclic AMP -> 3'-AMP  (cytosol)

51. 3'-Adenosine monophosphate phosphohydrolase (rxn01139), EC 3.1.3.6
   H2O + 3'-AMP -> Phosphate + H+ + Adenosine  (cytosol)

52. 1-(5'-Phosphoribosyl)-5-amino-4-imidazolecarboxamide:pyrophosphate (rxn03039), EC 2.4.2.7
   PRPP + 5-Amino-4-imidazolecarboxyamide -> PPi + AICAR  (cytosol)

53. 2',3'-Cyclic GMP 3'-nucleotidohydrolase (rxn03483), EC 3.1.4.16
   H2O + 2',3'-Cyclic GMP -> Gp  (cytosol)

54. Guanosine 3'-phosphate phosphohydrolase (rxn01549), EC 3.1.3.6
   H2O + Gp -> Phosphate + H+ + Guanosine  (cytosol)

55. Ribonucleotide reductase: GDP (rxn05233), EC 1.17.4.1
   GDP + trdrd -> H2O + dGDP + trdox  (cytosol)

56. ATP:nucleoside-diphosphate phosphatransferase (rxn01353), EC 2.7.4.6
   ATP + dGDP <-> ADP + dGTP  (cytosol)

57. 2'-Deoxyguanosine 5'-triphosphate pyrophosphohydrolase (rxn01351), EC 3.6.1.19
   H2O + dGTP -> PPi + dGMP  (cytosol)

58. 2'-Deoxyguanosine 5'-monophosphate phosphohydrolase (rxn01445), EC 3.1.3.5, 3.1.3.5
   H2O + dGMP -> Phosphate + H+ + Deoxyguanosine  (cytosol)

59. dGTP triphosphohydrolase (rxn01352), EC 3.1.5.1
   H+ + Deoxyguanosine + Triphosphate -> H2O + dGTP  (cytosol)

60. ATP:(d)GMP phosphotransferase (rxn01509), EC 2.7.4.12, 2.7.4.8
   ATP + dGMP <-> ADP + dGDP  (cytosol)

61. dATP:pyruvate O2-phosphotransferase (rxn01354), EC 2.7.1.40
   Phosphoenolpyruvate + dGDP -> Pyruvate + dGTP  (cytosol)

62. Ribonucleotide reductase: GTP (rxn05234), EC 1.17.4.2
   GTP + trdrd -> H2O + dGTP + trdox  (cytosol)